THF biosynthesis in an organism or community that the file does not name
Subsystem of Model Exported from COBRA Toolbox (emilpaulitz/PCM), a genome-scale metabolic model of an organism or community that the file does not name. It holds 6 reactions and 7 genes.

1. Tr_THF
   5,6,7,8-Tetrahydrofolate [cytosol] + THF biosynthesis ex-/import constraint [chloroplast] <=> 5,6,7,8-Tetrahydrofolate [chloroplast]

2. Folylpolyglutamate synthase, second glutamate (R00942), EC 6.3.2.17
   Adenosine 5-triphosphate + Glutamate + 2 H+, proton + 5,6,7,8-Tetrahydrofolate <=> Adenosine 5-diphosphate + Orthophosphate + THF-L-glutamate; Tetrahydropteroyldiglutamate;  (chloroplast)

3. Folylpolyglutamate synthase, third glutamate (R04241), EC 6.3.2.17
   Adenosine 5-triphosphate + Glutamate + THF-L-glutamate; Tetrahydropteroyldiglutamate; <=> Adenosine 5-diphosphate + Orthophosphate + Tetrahydropteroyltri-L-glutamate  (chloroplast)

4. chorismate:L-glutamine aminotransferase; 2.6.1.85 (R01716)
   Glutamine + H+, proton + Chorismate => Glutamate + 4-Amino-4-deoxychorismate  (chloroplast)

5. 4-amino-4-deoxychorismate pyruvate-lyase; 4.1.3.38 (R05553)
   4-Amino-4-deoxychorismate => Pyruvate + H+, proton + 4-Aminobenzoate; p-ABA  (chloroplast)
   Genes: (At1g24807 and At2g29690 and At3g55870 and lcl_NC_039366.1_prot_XP_026417086.1_4496) or (At1g24909 and At2g29690 and At3g55870 and lcl_NC_039366.1_prot_XP_026417086.1_4496) or (At1g25220 and At2g29690 and At3g55870 and lcl_NC_039366.1_prot_XP_026417086.1_4496) or (At1g24807 and At2g29690 and At5g05730 and lcl_NC_039366.1_prot_XP_026417086.1_4496) or (At1g24909 and At2g29690 and At5g05730 and lcl_NC_039366.1_prot_XP_026417086.1_4496) or (At1g25220 and At2g29690 and At5g05730 and lcl_NC_039366.1_prot_XP_026417086.1_4496)

6. p-ABA transporter, precursor for THF production (Tr_pABA)
   4-Aminobenzoate; p-ABA [chloroplast] => 4-Aminobenzoate; p-ABA [cytosol] + THF biosynthesis ex-/import constraint [chloroplast]